One subsystem of Staphylococcus aureus subsp. aureus Mu50 SEED model (ModelSEED/ProjectNotebooks), a genome-scale metabolic model of Staphylococcus aureus subsp. aureus Mu50: 11 reactions and 11 genes.

- 2 H+ + Siroheme <-> Sirohydrochlorin + Fe2+ in the cytosol. S-Adenosyl-L-methionine:uroporphyrin-III C-methyltransferase (EC 4.99.1.4), encoded by peg.2401.
- Protoporphyrin + Fe2+ <-> Heme + 2 H+ in the cytosol. Protoporphyrin ferro-lyase (EC 4.99.1.1), encoded by peg.1833.
- NADPH + H+ + L-Glutamyl-tRNA-Glu <-> NADP + L-Glutamate1-semialdehyde + tRNA-Glu in the cytosol. L-glutamate-semialdehyde: NADP+ (EC 1.2.1.70), encoded by peg.1672.
- 5-Aminolevulinate <-> L-Glutamate1-semialdehyde in the cytosol. (S)-4-Amino-5-oxopentanoate 4,5-aminomutase (EC 5.4.3.8), encoded by peg.1667 or peg.1864.
- 3 O2 + 2 ProtoporphyrinogenIX <-> 6 H2O + 2 Protoporphyrin in the cytosol. Protoporphyrinogen-IX:oxygen oxidoreductase (EC 1.3.3.4), encoded by peg.1832.
- 2 5-Aminolevulinate -> 2 H2O + H+ + Porphobilinogen in the cytosol. 5-Aminolevulinate hydro-lyase(adding 5-aminolevulinate and (EC 4.2.1.24), encoded by peg.1668.
- H2O + 4 Porphobilinogen -> 4 NH3 + Hydroxymethylbilane in the cytosol. Porphobilinogen ammonia-lyase (polymerizing) (EC 2.5.1.61), encoded by peg.1670.
- Hydroxymethylbilane <-> H2O + UroporphyrinogenIII in the cytosol. Hydroxymethylbilane hydro-lyase(cyclizing) (EC 4.2.1.75), encoded by peg.1669.
- 4 H+ + UroporphyrinogenIII <-> 4 CO2 + CoproporphyrinogenIII in the cytosol. Uroporphyrinogen-III carboxy-lyase (EC 4.1.1.37), encoded by peg.1834.
- 2 S-Adenosyl-L-methionine + UroporphyrinogenIII <-> 2 S-Adenosyl-homocysteine + 2 H+ + Precorrin 2 in the cytosol. S-Adenosyl-L-methionine:uroporphyrin-III C-methyltransferase (EC 2.1.1.107), encoded by peg.2398.
- 4 H+ + UroporphyrinogenI <-> 4 CO2 + CoproporphyrinogenI in the cytosol. Uroporphyrinogen I carboxy-lyase (EC 4.1.1.37), encoded by peg.1834.

Subsystem: Heme and Siroheme Biosynthesis